2775506928_genes (wtscott31/megasphaera-mjr8396c-gem): L-asparagine biosynthesis III (tRNA-dependent)
Organism: Megasphaera sp. MJR8396C
7 reactions and 5 genes.

reaction | equation | compartment | EC | gene rule | PMID
L-Glutamine amidohydrolase | H2O + L-Glutamine => NH3 + L-Glutamate | cytosol | 3.5.1.38, 3.5.1.1 | 2776382454 | -
D-Glutamine amidohydrolase | H2O + D-Glutamine => NH3 + D-Glutamate | cytosol | 3.5.1.38, 3.5.1.1 | 2776382454 | -
L-Asparagine amidohydrolase | H2O + L-Asparagine => NH3 + L-Aspartate | cytosol | 3.5.1.38, 3.5.1.1 | 2776382454 | -
L-Aspartate ammonia-lyase | L-Aspartate => NH3 + Fumarate | cytosol | 4.3.1.1 | 2776382454 or 2776383191 | -
L-Aspartate:tRNAAsn ligase (AMP-forming) | ATP + L-Aspartate + tRNA(Asn) => PPi + H+ + AMP + Asp-tRNA(Asn) | cytosol | 6.1.1.23 | 2776382160 | -
asparaginyl-tRNA synthase (glutamine-hydrolysing) | 2 H2O + ATP + L-Glutamine + Asp-tRNA(Asn) => Phosphate + 2 H+ + ADP + L-Glutamate + L-Asparagine + tRNA(Asn) | cytosol | 6.3.5.6 | 2776382277 and 2776382278 | -
L-Aspartate:tRNA(Asp) ligase (AMP-forming) | ATP + L-Aspartate + tRNA(Asp) <=> PPi + H+ + AMP + L-Aspartyl-tRNA(Asp) | cytosol | 6.1.1.23 | 2776382160 | -

Genes: 2776382454, 2776383191, 2776382160, 2776382277, 2776382278